Methylglyoxal Metabolism in Escherichia coli str. K-12 substr. MG1655
Subsystem of galaerobicNH4 (SBRG/MetPath), a genome-scale metabolic model of Escherichia coli str. K-12 substr. MG1655. It holds 9 reactions and 8 genes.

reaction | equation | compartment | EC | gene rule | PMID
AACTOOR: Aminoacetone:oxygen oxidoreductase(deaminating)(flavin-containing) | Aminoacetone + H2O + O2 -> Hydrogen peroxide + Methylglyoxal + Ammonium | cytosol | 1.4.3.21, 1.4.3.4, 1.4.3.6 | - | -
ALR2: Aldose reductase (methylglyoxal) | H+ + Methylglyoxal + NADPH -> Acetol + NADP+ | cytosol | 1.1.1, 1.1.1.- | dkgA or dkgB or yeaE or gpr | -
GLYOX3: Glyoxalase III | H2O + Methylglyoxal -> H+ + D-Lactate | cytosol | 4.2.1.130 | - | -
LALDO2x: D-Lactaldehyde:NAD+ 1-oxidoreductase | H+ + Methylglyoxal + NADH -> D-Lactaldehyde + NAD+ | cytosol | 1.1.1.78, 1.1.1.79 | gldA | -
LCARR: Lacaldehyde reductase (R-propane-1,2-diol forming) | H+ + D-Lactaldehyde + NADH <-> (R)-Propane-1,2-diol + NAD+ | cytosol | 1.1.1.77 | - | -
LALDO3: L-Lactaldehyde:NADP+ 1-oxidoreductase | H+ + Methylglyoxal + NADPH -> L-Lactaldehyde + NADP+ | cytosol | 1.1.1.283, 1.2.1.49 | - | -
LGTHL: Lactoylglutathione lyase | Reduced glutathione + Methylglyoxal -> (R)-S-Lactoylglutathione | cytosol | 4.4.1.5 | gloA | -
GLYOX: Hydroxyacylglutathione hydrolase | H2O + (R)-S-Lactoylglutathione -> Reduced glutathione + H+ + D-Lactate | cytosol | 3.1.2.6 | gloB | -
MGSA: Methylglyoxal synthase | Dihydroxyacetone phosphate -> Methylglyoxal + Phosphate | cytosol | 4.2.3.3 | mgsA | -